Metabolic pathways - Planococcus faecalis (part 1 of 7)
KEGG pathway pfae01100
Organism: Planococcus faecalis (Prokaryotes > Bacteria > Bacilli > Planococcus)
The steps and any description are KEGG's general ones. This genome's genes are matched to them by orthology.
Class: Pathway map

## Fatty acid biosynthesis, elongation (module M00083, complete in this genome)
1) Acetyl-[acyl-carrier protein] + Malonyl-[acyl-carrier protein] <=> Acetoacetyl-[acp]. Acetyl-[acyl-carrier protein] + Malonyl-[acyl-carrier protein] <=> Acetoacetyl-[acp] + CO2 + Acyl-carrier protein (R04355, EC 2.3.1.179). Catalysed by 3-oxoacyl-[acyl-carrier-protein] synthase II: AJGP001_12445.
2) Acetoacetyl-[acp] <=> (3R)-3-Hydroxybutanoyl-[acyl-carrier protein]. (3R)-3-Hydroxybutanoyl-[acyl-carrier protein] + NADP+ <=> Acetoacetyl-[acp] + NADPH + H+ (R04533, EC 1.1.1.100). Catalysed by 3-oxoacyl-[acyl-carrier protein] reductase: AJGP001_04520, AJGP001_09815, AJGP001_11140, AJGP001_11435.
3) (3R)-3-Hydroxybutanoyl-[acyl-carrier protein] <=> But-2-enoyl-[acyl-carrier protein]. (3R)-3-Hydroxybutanoyl-[acyl-carrier protein] <=> But-2-enoyl-[acyl-carrier protein] + H2O (R04428, EC 4.2.1.59). Catalysed by 3-hydroxyacyl-[acyl-carrier-protein] dehydratase: AJGP001_13850.
4) But-2-enoyl-[acyl-carrier protein] <=> Butyryl-[acp]. Butyryl-[acp] + NAD+ <=> But-2-enoyl-[acyl-carrier protein] + NADH + H+ (R04429, EC 1.3.1.9). Catalysed by enoyl-[acyl-carrier protein] reductase I: AJGP001_12310. Alternatively: Butyryl-[acp] + NADP+ <=> But-2-enoyl-[acyl-carrier protein] + NADPH + H+ (R04430, EC 1.3.1.10, 1.3.1.104). Catalysed by enoyl-[acyl-carrier protein] reductase I: AJGP001_12310; enoyl-[acyl-carrier protein] reductase III: AJGP001_04920.
5) Butyryl-[acp] + Malonyl-[acyl-carrier protein] <=> 3-Oxohexanoyl-[acp]. Butyryl-[acp] + Malonyl-[acyl-carrier protein] <=> 3-Oxohexanoyl-[acp] + CO2 + Acyl-carrier protein (R04952, EC 2.3.1.179). Catalysed by 3-oxoacyl-[acyl-carrier-protein] synthase II: AJGP001_12445.
6) 3-Oxohexanoyl-[acp] <=> (3R)-3-Hydroxyhexanoyl-[acyl-carrier protein]. (3R)-3-Hydroxyhexanoyl-[acyl-carrier protein] + NADP+ <=> 3-Oxohexanoyl-[acp] + NADPH + H+ (R04953, EC 1.1.1.100). Catalysed by 3-oxoacyl-[acyl-carrier protein] reductase: AJGP001_04520, AJGP001_09815, AJGP001_11140, AJGP001_11435.
7) (3R)-3-Hydroxyhexanoyl-[acyl-carrier protein] <=> trans-Hex-2-enoyl-[acp]. (3R)-3-Hydroxyhexanoyl-[acyl-carrier protein] <=> trans-Hex-2-enoyl-[acp] + H2O (R04954, EC 4.2.1.59). Catalysed by 3-hydroxyacyl-[acyl-carrier-protein] dehydratase: AJGP001_13850.
8) trans-Hex-2-enoyl-[acp] <=> Hexanoyl-[acp]. Hexanoyl-[acp] + NAD+ <=> trans-Hex-2-enoyl-[acp] + NADH + H+ (R04955, EC 1.3.1.9). Catalysed by enoyl-[acyl-carrier protein] reductase I: AJGP001_12310. Alternatively: Hexanoyl-[acp] + NADP+ <=> trans-Hex-2-enoyl-[acp] + NADPH + H+ (R04956, EC 1.3.1.10, 1.3.1.104). Catalysed by enoyl-[acyl-carrier protein] reductase I: AJGP001_12310; enoyl-[acyl-carrier protein] reductase III: AJGP001_04920.
9) Hexanoyl-[acp] + Malonyl-[acyl-carrier protein] <=> 3-Oxooctanoyl-[acp]. Hexanoyl-[acp] + Malonyl-[acyl-carrier protein] <=> 3-Oxooctanoyl-[acp] + CO2 + Acyl-carrier protein (R04957, EC 2.3.1.179). Catalysed by 3-oxoacyl-[acyl-carrier-protein] synthase II: AJGP001_12445.
10) 3-Oxooctanoyl-[acp] <=> (3R)-3-Hydroxyoctanoyl-[acyl-carrier protein]. (3R)-3-Hydroxyoctanoyl-[acyl-carrier protein] + NADP+ <=> 3-Oxooctanoyl-[acp] + NADPH + H+ (R04536, EC 1.1.1.100). Catalysed by 3-oxoacyl-[acyl-carrier protein] reductase: AJGP001_04520, AJGP001_09815, AJGP001_11140, AJGP001_11435.
11) (3R)-3-Hydroxyoctanoyl-[acyl-carrier protein] <=> trans-Oct-2-enoyl-[acp]. (3R)-3-Hydroxyoctanoyl-[acyl-carrier protein] <=> trans-Oct-2-enoyl-[acp] + H2O (R04537, EC 4.2.1.59). Catalysed by 3-hydroxyacyl-[acyl-carrier-protein] dehydratase: AJGP001_13850.
12) trans-Oct-2-enoyl-[acp] <=> Octanoyl-[acp]. Octanoyl-[acp] + NAD+ <=> trans-Oct-2-enoyl-[acp] + NADH + H+ (R04958, EC 1.3.1.9). Catalysed by enoyl-[acyl-carrier protein] reductase I: AJGP001_12310. Alternatively: Octanoyl-[acp] + NADP+ <=> trans-Oct-2-enoyl-[acp] + NADPH + H+ (R04959, EC 1.3.1.10, 1.3.1.104). Catalysed by enoyl-[acyl-carrier protein] reductase I: AJGP001_12310; enoyl-[acyl-carrier protein] reductase III: AJGP001_04920.
13) Octanoyl-[acp] + Malonyl-[acyl-carrier protein] <=> 3-Oxodecanoyl-[acp]. Octanoyl-[acp] + Malonyl-[acyl-carrier protein] <=> 3-Oxodecanoyl-[acp] + CO2 + Acyl-carrier protein (R04960, EC 2.3.1.179). Catalysed by 3-oxoacyl-[acyl-carrier-protein] synthase II: AJGP001_12445.
14) 3-Oxodecanoyl-[acp] <=> (3R)-3-Hydroxydecanoyl-[acyl-carrier protein]. (3R)-3-Hydroxydecanoyl-[acyl-carrier protein] + NADP+ <=> 3-Oxodecanoyl-[acp] + NADPH (R04534, EC 1.1.1.100). Catalysed by 3-oxoacyl-[acyl-carrier protein] reductase: AJGP001_04520, AJGP001_09815, AJGP001_11140, AJGP001_11435.
15) (3R)-3-Hydroxydecanoyl-[acyl-carrier protein] <=> trans-Dec-2-enoyl-[acp]. (3R)-3-Hydroxydecanoyl-[acyl-carrier protein] <=> trans-Dec-2-enoyl-[acp] + H2O (R04535, EC 4.2.1.59). Catalysed by 3-hydroxyacyl-[acyl-carrier-protein] dehydratase: AJGP001_13850.
16) trans-Dec-2-enoyl-[acp] <=> Decanoyl-[acp]. Decanoyl-[acp] + NAD+ <=> trans-Dec-2-enoyl-[acp] + NADH + H+ (R04961, EC 1.3.1.9). Catalysed by enoyl-[acyl-carrier protein] reductase I: AJGP001_12310. Alternatively: Decanoyl-[acp] + NADP+ <=> trans-Dec-2-enoyl-[acp] + NADPH + H+ (R04962, EC 1.3.1.10, 1.3.1.104). Catalysed by enoyl-[acyl-carrier protein] reductase I: AJGP001_12310; enoyl-[acyl-carrier protein] reductase III: AJGP001_04920.
17) Decanoyl-[acp] + Malonyl-[acyl-carrier protein] <=> 3-Oxododecanoyl-[acp]. Decanoyl-[acp] + Malonyl-[acyl-carrier protein] <=> 3-Oxododecanoyl-[acp] + CO2 + Acyl-carrier protein (R04963, EC 2.3.1.179). Catalysed by 3-oxoacyl-[acyl-carrier-protein] synthase II: AJGP001_12445.
18) 3-Oxododecanoyl-[acp] <=> (3R)-3-Hydroxydodecanoyl-[acyl-carrier protein]. (3R)-3-Hydroxydodecanoyl-[acyl-carrier protein] + NADP+ <=> 3-Oxododecanoyl-[acp] + NADPH + H+ (R04964, EC 1.1.1.100). Catalysed by 3-oxoacyl-[acyl-carrier protein] reductase: AJGP001_04520, AJGP001_09815, AJGP001_11140, AJGP001_11435.
19) (3R)-3-Hydroxydodecanoyl-[acyl-carrier protein] <=> trans-Dodec-2-enoyl-[acp]. (3R)-3-Hydroxydodecanoyl-[acyl-carrier protein] <=> trans-Dodec-2-enoyl-[acp] + H2O (R04965, EC 4.2.1.59). Catalysed by 3-hydroxyacyl-[acyl-carrier-protein] dehydratase: AJGP001_13850.
20) trans-Dodec-2-enoyl-[acp] <=> Dodecanoyl-[acyl-carrier protein]. Dodecanoyl-[acyl-carrier protein] + NAD+ <=> trans-Dodec-2-enoyl-[acp] + NADH + H+ (R04724, EC 1.3.1.9). Catalysed by enoyl-[acyl-carrier protein] reductase I: AJGP001_12310. Alternatively: Dodecanoyl-[acyl-carrier protein] + NADP+ <=> trans-Dodec-2-enoyl-[acp] + NADPH + H+ (R04725, EC 1.3.1.10, 1.3.1.104). Catalysed by enoyl-[acyl-carrier protein] reductase I: AJGP001_12310; enoyl-[acyl-carrier protein] reductase III: AJGP001_04920.
21) Dodecanoyl-[acyl-carrier protein] + Malonyl-[acyl-carrier protein] <=> 3-Oxotetradecanoyl-[acp]. Dodecanoyl-[acyl-carrier protein] + Malonyl-[acyl-carrier protein] <=> 3-Oxotetradecanoyl-[acp] + CO2 + Acyl-carrier protein (R04726, EC 2.3.1.179). Catalysed by 3-oxoacyl-[acyl-carrier-protein] synthase II: AJGP001_12445.
22) 3-Oxotetradecanoyl-[acp] <=> (3R)-3-Hydroxytetradecanoyl-[acyl-carrier protein]. (3R)-3-Hydroxytetradecanoyl-[acyl-carrier protein] + NADP+ <=> 3-Oxotetradecanoyl-[acp] + NADPH + H+ (R04566, EC 1.1.1.100). Catalysed by 3-oxoacyl-[acyl-carrier protein] reductase: AJGP001_04520, AJGP001_09815, AJGP001_11140, AJGP001_11435.
23) (3R)-3-Hydroxytetradecanoyl-[acyl-carrier protein] <=> trans-Tetradec-2-enoyl-[acp]. (3R)-3-Hydroxytetradecanoyl-[acyl-carrier protein] <=> trans-Tetradec-2-enoyl-[acp] + H2O (R04568, EC 4.2.1.59). Catalysed by 3-hydroxyacyl-[acyl-carrier-protein] dehydratase: AJGP001_13850.
24) trans-Tetradec-2-enoyl-[acp] <=> Tetradecanoyl-[acp]. Tetradecanoyl-[acp] + NAD+ <=> trans-Tetradec-2-enoyl-[acp] + NADH + H+ (R04966, EC 1.3.1.9). Catalysed by enoyl-[acyl-carrier protein] reductase I: AJGP001_12310. Alternatively: Tetradecanoyl-[acp] + NADP+ <=> trans-Tetradec-2-enoyl-[acp] + NADPH + H+ (R04967, EC 1.3.1.10, 1.3.1.104). Catalysed by enoyl-[acyl-carrier protein] reductase I: AJGP001_12310; enoyl-[acyl-carrier protein] reductase III: AJGP001_04920.
25) Tetradecanoyl-[acp] + Malonyl-[acyl-carrier protein] <=> 3-Oxohexadecanoyl-[acp]. Tetradecanoyl-[acp] + Malonyl-[acyl-carrier protein] <=> 3-Oxohexadecanoyl-[acp] + CO2 + Acyl-carrier protein (R04968, EC 2.3.1.179). Catalysed by 3-oxoacyl-[acyl-carrier-protein] synthase II: AJGP001_12445.
26) 3-Oxohexadecanoyl-[acp] <=> (3R)-3-Hydroxypalmitoyl-[acyl-carrier protein]. (3R)-3-Hydroxypalmitoyl-[acyl-carrier protein] + NADP+ <=> 3-Oxohexadecanoyl-[acp] + NADPH + H+ (R04543, EC 1.1.1.100). Catalysed by 3-oxoacyl-[acyl-carrier protein] reductase: AJGP001_04520, AJGP001_09815, AJGP001_11140, AJGP001_11435.
27) (3R)-3-Hydroxypalmitoyl-[acyl-carrier protein] <=> trans-Hexadec-2-enoyl-[acp]. (3R)-3-Hydroxypalmitoyl-[acyl-carrier protein] <=> trans-Hexadec-2-enoyl-[acp] + H2O (R04544, EC 4.2.1.59). Catalysed by 3-hydroxyacyl-[acyl-carrier-protein] dehydratase: AJGP001_13850.
28) trans-Hexadec-2-enoyl-[acp] <=> Hexadecanoyl-[acp]. Hexadecanoyl-[acp] + NAD+ <=> trans-Hexadec-2-enoyl-[acp] + NADH + H+ (R04969, EC 1.3.1.9). Catalysed by enoyl-[acyl-carrier protein] reductase I: AJGP001_12310. Alternatively: Hexadecanoyl-[acp] + NADP+ <=> trans-Hexadec-2-enoyl-[acp] + NADPH + H+ (R04970, EC 1.3.1.10, 1.3.1.104). Catalysed by enoyl-[acyl-carrier protein] reductase I: AJGP001_12310; enoyl-[acyl-carrier protein] reductase III: AJGP001_04920.

## beta-Oxidation (module M00087, complete in this genome)
1) Palmitoyl-CoA <=> trans-Hexadec-2-enoyl-CoA. Palmitoyl-CoA + FAD <=> trans-Hexadec-2-enoyl-CoA + FADH2 (R01279, EC 1.3.8.7). Catalysed by acyl-CoA dehydrogenase: AJGP001_02375, AJGP001_14855, AJGP001_14885, AJGP001_14915.
2) trans-Hexadec-2-enoyl-CoA <=> (S)-3-Hydroxyhexadecanoyl-CoA. (S)-3-Hydroxyhexadecanoyl-CoA <=> trans-Hexadec-2-enoyl-CoA + H2O (R04738, EC 4.2.1.17). Catalysed by enoyl-CoA hydratase: AJGP001_06975.
3) (S)-3-Hydroxyhexadecanoyl-CoA <=> 3-Oxopalmitoyl-CoA. (S)-3-Hydroxyhexadecanoyl-CoA + NAD+ <=> 3-Oxopalmitoyl-CoA + NADH + H+ (R04737, EC 1.1.1.35). Catalysed by 3-hydroxyacyl-CoA dehydrogenase: AJGP001_05695.
4) 3-Oxopalmitoyl-CoA <=> Tetradecanoyl-CoA + Acetyl-CoA. Tetradecanoyl-CoA + Acetyl-CoA <=> CoA + 3-Oxopalmitoyl-CoA (R03991, EC 2.3.1.16). Catalysed by acetyl-CoA acyltransferase: AJGP001_02365, AJGP001_05700.
5) Tetradecanoyl-CoA <=> trans-Tetradec-2-enoyl-CoA. Tetradecanoyl-CoA + FAD <=> trans-Tetradec-2-enoyl-CoA + FADH2 (R03990, EC 1.3.8.7). Catalysed by acyl-CoA dehydrogenase: AJGP001_02375, AJGP001_14855, AJGP001_14885, AJGP001_14915.
6) trans-Tetradec-2-enoyl-CoA <=> (S)-3-Hydroxytetradecanoyl-CoA. (S)-3-Hydroxytetradecanoyl-CoA <=> trans-Tetradec-2-enoyl-CoA + H2O (R04740, EC 4.2.1.17). Catalysed by enoyl-CoA hydratase: AJGP001_06975.
7) (S)-3-Hydroxytetradecanoyl-CoA <=> 3-Oxotetradecanoyl-CoA. (S)-3-Hydroxytetradecanoyl-CoA + NAD+ <=> 3-Oxotetradecanoyl-CoA + NADH (R04739, EC 1.1.1.35). Catalysed by 3-hydroxyacyl-CoA dehydrogenase: AJGP001_05695.
8) 3-Oxotetradecanoyl-CoA <=> Lauroyl-CoA + Acetyl-CoA. Lauroyl-CoA + Acetyl-CoA <=> CoA + 3-Oxotetradecanoyl-CoA (R03858, EC 2.3.1.16). Catalysed by acetyl-CoA acyltransferase: AJGP001_02365, AJGP001_05700.
9) Lauroyl-CoA <=> 2-trans-Dodecenoyl-CoA. Lauroyl-CoA + FAD <=> 2-trans-Dodecenoyl-CoA + FADH2 (R03857, EC 1.3.8.7). Catalysed by acyl-CoA dehydrogenase: AJGP001_02375, AJGP001_14855, AJGP001_14885, AJGP001_14915.
10) 2-trans-Dodecenoyl-CoA <=> (S)-3-Hydroxydodecanoyl-CoA. (S)-3-Hydroxydodecanoyl-CoA <=> 2-trans-Dodecenoyl-CoA + H2O (R04170, EC 4.2.1.17). Catalysed by enoyl-CoA hydratase: AJGP001_06975.
11) (S)-3-Hydroxydodecanoyl-CoA <=> 3-Oxododecanoyl-CoA. (S)-3-Hydroxydodecanoyl-CoA + NAD+ <=> 3-Oxododecanoyl-CoA + NADH + H+ (R04741, EC 1.1.1.35). Catalysed by 3-hydroxyacyl-CoA dehydrogenase: AJGP001_05695.
12) 3-Oxododecanoyl-CoA <=> Decanoyl-CoA + Acetyl-CoA. Decanoyl-CoA + Acetyl-CoA <=> CoA + 3-Oxododecanoyl-CoA (R04742, EC 2.3.1.16). Catalysed by acetyl-CoA acyltransferase: AJGP001_02365, AJGP001_05700.
13) Decanoyl-CoA <=> trans-Dec-2-enoyl-CoA. Decanoyl-CoA + FAD <=> trans-Dec-2-enoyl-CoA + FADH2 (R04754, EC 1.3.8.7). Catalysed by acyl-CoA dehydrogenase: AJGP001_02375, AJGP001_14855, AJGP001_14885, AJGP001_14915.
14) trans-Dec-2-enoyl-CoA <=> (S)-Hydroxydecanoyl-CoA. (S)-Hydroxydecanoyl-CoA <=> trans-Dec-2-enoyl-CoA + H2O (R04744, EC 4.2.1.17). Catalysed by enoyl-CoA hydratase: AJGP001_06975.
15) (S)-Hydroxydecanoyl-CoA <=> 3-Oxodecanoyl-CoA. (S)-Hydroxydecanoyl-CoA + NAD+ <=> 3-Oxodecanoyl-CoA + NADH + H+ (R04743, EC 1.1.1.35). Catalysed by 3-hydroxyacyl-CoA dehydrogenase: AJGP001_05695.
16) 3-Oxodecanoyl-CoA <=> Octanoyl-CoA + Acetyl-CoA. Octanoyl-CoA + Acetyl-CoA <=> CoA + 3-Oxodecanoyl-CoA (R03778, EC 2.3.1.16). Catalysed by acetyl-CoA acyltransferase: AJGP001_02365, AJGP001_05700.
17) Octanoyl-CoA <=> trans-Oct-2-enoyl-CoA. Octanoyl-CoA + FAD <=> trans-Oct-2-enoyl-CoA + FADH2 (R03777, EC 1.3.8.7). Catalysed by acyl-CoA dehydrogenase: AJGP001_02375, AJGP001_14855, AJGP001_14885, AJGP001_14915.
18) trans-Oct-2-enoyl-CoA <=> (S)-3-Hydroxyoctanoyl-CoA. (S)-3-Hydroxyoctanoyl-CoA <=> trans-Oct-2-enoyl-CoA + H2O (R04746, EC 4.2.1.17). Catalysed by enoyl-CoA hydratase: AJGP001_06975.
19) (S)-3-Hydroxyoctanoyl-CoA <=> 3-Oxooctanoyl-CoA. (S)-3-Hydroxyoctanoyl-CoA + NAD+ <=> 3-Oxooctanoyl-CoA + NADH + H+ (R04745, EC 1.1.1.35). Catalysed by 3-hydroxyacyl-CoA dehydrogenase: AJGP001_05695.
20) 3-Oxooctanoyl-CoA <=> Hexanoyl-CoA + Acetyl-CoA. Hexanoyl-CoA + Acetyl-CoA <=> CoA + 3-Oxooctanoyl-CoA (R04747, EC 2.3.1.16). Catalysed by acetyl-CoA acyltransferase: AJGP001_02365, AJGP001_05700.
21) Hexanoyl-CoA <=> trans-Hex-2-enoyl-CoA. Hexanoyl-CoA + FAD <=> trans-Hex-2-enoyl-CoA + FADH2 (R04751, EC 1.3.8.1, 1.3.8.7). Catalysed by butyryl-CoA dehydrogenase: AJGP001_14050; acyl-CoA dehydrogenase: AJGP001_02375, AJGP001_14855, AJGP001_14885, AJGP001_14915.
22) trans-Hex-2-enoyl-CoA <=> (S)-Hydroxyhexanoyl-CoA. Reaction R04749. No gene is listed for this step.
23) (S)-Hydroxyhexanoyl-CoA <=> 3-Oxohexanoyl-CoA. (S)-Hydroxyhexanoyl-CoA + NAD+ <=> 3-Oxohexanoyl-CoA + NADH + H+ (R04748, EC 1.1.1.35). Catalysed by 3-hydroxyacyl-CoA dehydrogenase: AJGP001_05695.
24) 3-Oxohexanoyl-CoA <=> Butanoyl-CoA + Acetyl-CoA. Acetyl-CoA + Butanoyl-CoA <=> CoA + 3-Oxohexanoyl-CoA (R01177, EC 2.3.1.16, 2.3.1.9). Catalysed by acetyl-CoA C-acetyltransferase: AJGP001_10595, AJGP001_14065; acetyl-CoA acyltransferase: AJGP001_02365, AJGP001_05700.
25) Butanoyl-CoA <=> Crotonoyl-CoA. Butanoyl-CoA + FAD <=> FADH2 + Crotonoyl-CoA (R01175, EC 1.3.8.1, 1.3.8.7). Catalysed by butyryl-CoA dehydrogenase: AJGP001_14050; acyl-CoA dehydrogenase: AJGP001_02375, AJGP001_14855, AJGP001_14885, AJGP001_14915.
26) Crotonoyl-CoA <=> (S)-3-Hydroxybutanoyl-CoA. (S)-3-Hydroxybutanoyl-CoA <=> Crotonoyl-CoA + H2O (R03026, EC 4.2.1.150, 4.2.1.17). Catalysed by short-chain-enoyl-CoA hydratase: AJGP001_05435, AJGP001_14860, AJGP001_14975; enoyl-CoA hydratase: AJGP001_06975.
27) (S)-3-Hydroxybutanoyl-CoA <=> Acetoacetyl-CoA. (S)-3-Hydroxybutanoyl-CoA + NAD+ <=> Acetoacetyl-CoA + NADH + H+ (R01975, EC 1.1.1.35). Catalysed by 3-hydroxyacyl-CoA dehydrogenase: AJGP001_05695.
28) Acetoacetyl-CoA <=> Acetyl-CoA. 2 Acetyl-CoA <=> CoA + Acetoacetyl-CoA (R00238, EC 2.3.1.16, 2.3.1.9). Catalysed by acetyl-CoA C-acetyltransferase: AJGP001_10595, AJGP001_14065; acetyl-CoA acyltransferase: AJGP001_02365, AJGP001_05700.

## Citrate cycle (TCA cycle, Krebs cycle) (module M00009, complete in this genome)
1) Acetyl-CoA + Oxaloacetate <=> Citrate. Citrate + CoA <=> Acetyl-CoA + H2O + Oxaloacetate (R00351, EC 2.3.3.1, 2.3.3.5). Catalysed by citrate synthase: AJGP001_00910, AJGP001_06750.
2) Citrate <=> Isocitrate. Citrate <=> cis-Aconitate + H2O (R01325, EC 4.2.1.3). Catalysed by aconitate hydratase: AJGP001_08195. Then: Isocitrate <=> cis-Aconitate + H2O (R01900, EC 4.2.1.3). Catalysed by aconitate hydratase: AJGP001_08195. Alternatively: Citrate <=> Isocitrate (R01324, EC 4.2.1.3). Catalysed by aconitate hydratase: AJGP001_08195.
3) Isocitrate <=> 2-Oxoglutarate. Isocitrate + NADP+ <=> Oxalosuccinate + NADPH + H+ (R01899, EC 1.1.1.42). Catalysed by isocitrate dehydrogenase: AJGP001_06755. Then: Oxalosuccinate <=> 2-Oxoglutarate + CO2 (R00268, EC 1.1.1.42). Catalysed by isocitrate dehydrogenase: AJGP001_06755. Alternatively: Isocitrate + NADP+ <=> 2-Oxoglutarate + CO2 + NADPH + H+ (R00267, EC 1.1.1.42). Catalysed by isocitrate dehydrogenase: AJGP001_06755.
4) 2-Oxoglutarate + Enzyme N6-(lipoyl)lysine => [Dihydrolipoyllysine-residue succinyltransferase] S-succinyldihydrolipoyllysine. 2-Oxoglutarate + Thiamin diphosphate <=> 3-Carboxy-1-hydroxypropyl-ThPP + CO2 (R00621, EC 1.2.4.2). Catalysed by 2-oxoglutarate dehydrogenase E1 component: AJGP001_09230. Then: 3-Carboxy-1-hydroxypropyl-ThPP + Enzyme N6-(lipoyl)lysine <=> [Dihydrolipoyllysine-residue succinyltransferase] S-succinyldihydrolipoyllysine + Thiamin diphosphate (R03316, EC 1.2.4.2). Catalysed by 2-oxoglutarate dehydrogenase E1 component: AJGP001_09230. Alternatively: 2-Oxoglutarate + Enzyme N6-(lipoyl)lysine <=> [Dihydrolipoyllysine-residue succinyltransferase] S-succinyldihydrolipoyllysine + CO2 (R01700, EC 1.2.4.2). Catalysed by 2-oxoglutarate dehydrogenase E1 component: AJGP001_09230.
5) [Dihydrolipoyllysine-residue succinyltransferase] S-succinyldihydrolipoyllysine => Succinyl-CoA + Enzyme N6-(dihydrolipoyl)lysine. Succinyl-CoA + Enzyme N6-(dihydrolipoyl)lysine <=> CoA + [Dihydrolipoyllysine-residue succinyltransferase] S-succinyldihydrolipoyllysine (R02570, EC 2.3.1.61). Catalysed by 2-oxoglutarate dehydrogenase E2 component (dihydrolipoamide succinyltransferase): AJGP001_09225.
6) Enzyme N6-(dihydrolipoyl)lysine <=> Enzyme N6-(lipoyl)lysine. Enzyme N6-(dihydrolipoyl)lysine + NAD+ <=> Enzyme N6-(lipoyl)lysine + NADH + H+ (R07618, EC 1.8.1.4). Catalysed by dihydrolipoyl dehydrogenase: AJGP001_08025, AJGP001_11970.
7) Succinyl-CoA <=> Succinate. ATP + Succinate + CoA <=> ADP + Orthophosphate + Succinyl-CoA (R00405, EC 6.2.1.5). Catalysed by succinyl-CoA synthetase alpha subunit: AJGP001_11355; succinyl-CoA synthetase beta subunit: AJGP001_11360. Alternatively: Succinyl-CoA + Acetate <=> Acetyl-CoA + Succinate (R10343, EC 2.8.3.18). Catalysed by succinyl-CoA:acetate CoA-transferase: AJGP001_15610, AJGP001_15620.
8) Succinate <=> Fumarate. Quinone + Succinate <=> Hydroquinone + Fumarate (R02164, EC 1.3.5.1). Catalysed by succinate dehydrogenase flavoprotein subunit: AJGP001_07010; succinate dehydrogenase iron-sulfur subunit: AJGP001_07015, AJGP001_09625; succinate dehydrogenase cytochrome b subunit: AJGP001_07005.
9) Fumarate <=> (S)-Malate. (S)-Malate <=> Fumarate + H2O (R01082, EC 4.2.1.2). Catalysed by fumarate hydratase subunit alpha: AJGP001_14960; fumarate hydratase subunit beta: AJGP001_14955; fumarate hydratase, class II: AJGP001_02165.
10) (S)-Malate <=> Oxaloacetate. (S)-Malate + NAD+ <=> Oxaloacetate + NADH + H+ (R00342, EC 1.1.1.37). Catalysed by malate dehydrogenase: AJGP001_06760. Alternatively: (S)-Malate + Quinone <=> Oxaloacetate + Hydroquinone (R00361, EC 1.1.5.4). Catalysed by malate dehydrogenase (quinone): AJGP001_16950.

## Tetrahydrofolate biosynthesis, GTP => THF (module M00126, complete in this genome)
1) GTP <=> Formamidopyrimidine nucleoside triphosphate. GTP + H2O <=> Formamidopyrimidine nucleoside triphosphate (R00428, EC 3.5.4.16). Catalysed by GTP cyclohydrolase IA: AJGP001_10390.
2) Formamidopyrimidine nucleoside triphosphate <=> 2,5-Diaminopyrimidine nucleoside triphosphate. Formamidopyrimidine nucleoside triphosphate + H2O <=> 2,5-Diaminopyrimidine nucleoside triphosphate + Formate (R05046, EC 3.5.4.16). Catalysed by GTP cyclohydrolase IA: AJGP001_10390.
3) 2,5-Diaminopyrimidine nucleoside triphosphate <=> 2,5-Diamino-6-(5'-triphosphoryl-3',4'-trihydroxy-2'-oxopentyl)-amino-4-oxopyrimidine (R05048, EC 3.5.4.16). Catalysed by GTP cyclohydrolase IA: AJGP001_10390.
4) 2,5-Diamino-6-(5'-triphosphoryl-3',4'-trihydroxy-2'-oxopentyl)-amino-4-oxopyrimidine <=> 7,8-Dihydroneopterin 3'-triphosphate. 7,8-Dihydroneopterin 3'-triphosphate + H2O <=> 2,5-Diamino-6-(5'-triphosphoryl-3',4'-trihydroxy-2'-oxopentyl)-amino-4-oxopyrimidine (R04639, EC 3.5.4.16). Catalysed by GTP cyclohydrolase IA: AJGP001_10390.
5) 7,8-Dihydroneopterin 3'-triphosphate <=> Dihydroneopterin phosphate. Reaction R04638. No gene is listed for this step.
6) Dihydroneopterin phosphate <=> 7,8-Dihydroneopterin. Reaction R04621. No gene is listed for this step.
- Alternative to steps 5-6: 7,8-Dihydroneopterin 3'-triphosphate <=> 7,8-Dihydroneopterin. 7,8-Dihydroneopterin 3'-triphosphate + 3 H2O <=> 7,8-Dihydroneopterin + 3 Orthophosphate (R04620, EC 3.1.3.1). Catalysed by alkaline phosphatase: AJGP001_16895.
7) 7,8-Dihydroneopterin <=> 6-(Hydroxymethyl)-7,8-dihydropterin. 7,8-Dihydroneopterin <=> Glycolaldehyde + 6-(Hydroxymethyl)-7,8-dihydropterin (R03504, EC 4.1.2.25). Catalysed by 7,8-dihydroneopterin aldolase/epimerase/oxygenase: AJGP001_00370.
8) 6-(Hydroxymethyl)-7,8-dihydropterin <=> 6-Hydroxymethyl-7,8-dihydropterin diphosphate. ATP + 6-(Hydroxymethyl)-7,8-dihydropterin <=> AMP + 6-Hydroxymethyl-7,8-dihydropterin diphosphate (R03503, EC 2.7.6.3). Catalysed by 2-amino-4-hydroxy-6-hydroxymethyldihydropteridine diphosphokinase: AJGP001_00375.
9) From the product of step 7: 6-(Hydroxymethyl)-7,8-dihydropterin <=> Dihydropteroate. 6-(Hydroxymethyl)-7,8-dihydropterin + 4-Aminobenzoate <=> Dihydropteroate + H2O (R03066, EC 2.5.1.15). Catalysed by dihydropteroate synthase: AJGP001_00365.
10) From the product of step 8: 6-Hydroxymethyl-7,8-dihydropterin diphosphate <=> Dihydropteroate. 6-Hydroxymethyl-7,8-dihydropterin diphosphate + 4-Aminobenzoate <=> Diphosphate + Dihydropteroate (R03067, EC 2.5.1.15). Catalysed by dihydropteroate synthase: AJGP001_00365.
11) Dihydropteroate <=> Dihydrofolate. ATP + Dihydropteroate + L-Glutamate <=> ADP + Orthophosphate + Dihydrofolate (R02237, EC 6.3.2.12, 6.3.2.17). Catalysed by dihydrofolate synthase / folylpolyglutamate synthase: AJGP001_07130.
12) Dihydrofolate <=> Tetrahydrofolate. Tetrahydrofolate + NAD+ <=> Dihydrofolate + NADH + H+ (R00936, EC 1.5.1.3). Catalysed by dihydrofolate reductase: AJGP001_09310. Alternatively: Tetrahydrofolate + NADP+ <=> Dihydrofolate + NADPH + H+ (R00939, EC 1.5.1.3). Catalysed by dihydrofolate reductase: AJGP001_09310.

## Valine/isoleucine biosynthesis, pyruvate => valine / 2-oxobutanoate => isoleucine (module M00019, complete in this genome)
1) Pyruvate <=> (S)-2-Acetolactate. (S)-2-Acetolactate + CO2 <=> 2 Pyruvate (R00226, EC 2.2.1.6). Catalysed by acetolactate synthase I/II/III large subunit: AJGP001_00630, AJGP001_08385; acetolactate synthase I/III small subunit: AJGP001_00635.
2) (S)-2-Acetolactate <=> 3-Hydroxy-3-methyl-2-oxobutanoic acid (R05071, EC 1.1.1.86). Catalysed by ketol-acid reductoisomerase: AJGP001_00640.
3) 3-Hydroxy-3-methyl-2-oxobutanoic acid => (R)-2,3-Dihydroxy-3-methylbutanoate. (R)-2,3-Dihydroxy-3-methylbutanoate + NADP+ <=> 3-Hydroxy-3-methyl-2-oxobutanoic acid + NADPH + H+ (R04440, EC 1.1.1.86). Catalysed by ketol-acid reductoisomerase: AJGP001_00640.
- Alternative to steps 2-3: (S)-2-Acetolactate => (R)-2,3-Dihydroxy-3-methylbutanoate. (R)-2,3-Dihydroxy-3-methylbutanoate + NADP+ <=> (S)-2-Acetolactate + NADPH + H+ (R04439, EC 1.1.1.86). Catalysed by ketol-acid reductoisomerase: AJGP001_00640.
4) (R)-2,3-Dihydroxy-3-methylbutanoate <=> 3-Methyl-2-oxobutanoic acid. (R)-2,3-Dihydroxy-3-methylbutanoate <=> 3-Methyl-2-oxobutanoic acid + H2O (R04441, EC 4.2.1.9). Catalysed by dihydroxy-acid dehydratase: AJGP001_04495.
5) 3-Methyl-2-oxobutanoic acid <=> L-Valine. L-Valine + 2-Oxoglutarate <=> 3-Methyl-2-oxobutanoic acid + L-Glutamate (R01214, EC 2.6.1.42). Catalysed by branched-chain amino acid aminotransferase: AJGP001_00625, AJGP001_16905.
6) New starting compound: 2-Oxobutanoate <=> (S)-2-Aceto-2-hydroxybutanoate. Pyruvate + 2-Oxobutanoate <=> (S)-2-Aceto-2-hydroxybutanoate + CO2 (R08648, EC 2.2.1.6). Catalysed by acetolactate synthase I/II/III large subunit: AJGP001_00630, AJGP001_08385; acetolactate synthase I/III small subunit: AJGP001_00635.
7) (S)-2-Aceto-2-hydroxybutanoate <=> (R)-3-Hydroxy-3-methyl-2-oxopentanoate (R05069, EC 1.1.1.86). Catalysed by ketol-acid reductoisomerase: AJGP001_00640.
8) (R)-3-Hydroxy-3-methyl-2-oxopentanoate => (R)-2,3-Dihydroxy-3-methylpentanoate. (R)-2,3-Dihydroxy-3-methylpentanoate + NADP+ <=> (R)-3-Hydroxy-3-methyl-2-oxopentanoate + NADPH + H+ (R05068, EC 1.1.1.86). Catalysed by ketol-acid reductoisomerase: AJGP001_00640.
9) (R)-2,3-Dihydroxy-3-methylpentanoate <=> (S)-3-Methyl-2-oxopentanoic acid. (R)-2,3-Dihydroxy-3-methylpentanoate <=> (S)-3-Methyl-2-oxopentanoic acid + H2O (R05070, EC 4.2.1.9). Catalysed by dihydroxy-acid dehydratase: AJGP001_04495.
10) (S)-3-Methyl-2-oxopentanoic acid <=> L-Isoleucine. L-Isoleucine + 2-Oxoglutarate <=> (S)-3-Methyl-2-oxopentanoic acid + L-Glutamate (R02199, EC 2.6.1.42). Catalysed by branched-chain amino acid aminotransferase: AJGP001_00625, AJGP001_16905.

## De novo purine biosynthesis, PRPP + glutamine => IMP (module M00048, complete in this genome)
1) 5-Phospho-alpha-D-ribose 1-diphosphate + L-Glutamine <=> 5-Phosphoribosylamine. 5-Phosphoribosylamine + Diphosphate + L-Glutamate <=> L-Glutamine + 5-Phospho-alpha-D-ribose 1-diphosphate + H2O (R01072, EC 2.4.2.14). Catalysed by amidophosphoribosyltransferase: AJGP001_04635.
2) 5-Phosphoribosylamine <=> 5'-Phosphoribosylglycinamide. ATP + 5-Phosphoribosylamine + Glycine <=> ADP + Orthophosphate + 5'-Phosphoribosylglycinamide (R04144, EC 6.3.4.13). Catalysed by phosphoribosylamine---glycine ligase: AJGP001_04655.
3) 5'-Phosphoribosylglycinamide <=> 5'-Phosphoribosyl-N-formylglycinamide. 10-Formyltetrahydrofolate + 5'-Phosphoribosylglycinamide <=> Tetrahydrofolate + 5'-Phosphoribosyl-N-formylglycinamide (R04325, EC 2.1.2.2). Catalysed by phosphoribosylglycinamide formyltransferase 1: AJGP001_04645.
4) 5'-Phosphoribosyl-N-formylglycinamide <=> 2-(Formamido)-N1-(5'-phosphoribosyl)acetamidine. ATP + 5'-Phosphoribosyl-N-formylglycinamide + L-Glutamine + H2O <=> ADP + Orthophosphate + 2-(Formamido)-N1-(5'-phosphoribosyl)acetamidine + L-Glutamate (R04463, EC 6.3.5.3). Catalysed by phosphoribosylformylglycinamidine synthase subunit PurS: AJGP001_04620; phosphoribosylformylglycinamidine synthase subunit PurQ / glutaminase: AJGP001_04625; phosphoribosylformylglycinamidine synthase subunit PurL: AJGP001_04630.
5) 2-(Formamido)-N1-(5'-phosphoribosyl)acetamidine <=> Aminoimidazole ribotide. ATP + 2-(Formamido)-N1-(5'-phosphoribosyl)acetamidine <=> ADP + Orthophosphate + Aminoimidazole ribotide (R04208, EC 6.3.3.1). Catalysed by phosphoribosylformylglycinamidine cyclo-ligase: AJGP001_04640.
6) Aminoimidazole ribotide <=> 5-Carboxyamino-1-(5-phospho-D-ribosyl)imidazole. ATP + Aminoimidazole ribotide + HCO3- <=> ADP + Orthophosphate + 5-Carboxyamino-1-(5-phospho-D-ribosyl)imidazole (R07404, EC 6.3.4.18). Catalysed by 5-(carboxyamino)imidazole ribonucleotide synthase: AJGP001_04605.
7) 5-Carboxyamino-1-(5-phospho-D-ribosyl)imidazole <=> 1-(5-Phospho-D-ribosyl)-5-amino-4-imidazolecarboxylate (R07405, EC 5.4.99.18). Catalysed by 5-(carboxyamino)imidazole ribonucleotide mutase: AJGP001_04600.
8) 1-(5-Phospho-D-ribosyl)-5-amino-4-imidazolecarboxylate <=> 1-(5'-Phosphoribosyl)-5-amino-4-(N-succinocarboxamide)-imidazole. ATP + 1-(5-Phospho-D-ribosyl)-5-amino-4-imidazolecarboxylate + L-Aspartate <=> ADP + Orthophosphate + 1-(5'-Phosphoribosyl)-5-amino-4-(N-succinocarboxamide)-imidazole (R04591, EC 6.3.2.6). Catalysed by phosphoribosylaminoimidazole-succinocarboxamide synthase: AJGP001_04615.
9) 1-(5'-Phosphoribosyl)-5-amino-4-(N-succinocarboxamide)-imidazole <=> 1-(5'-Phosphoribosyl)-5-amino-4-imidazolecarboxamide. 1-(5'-Phosphoribosyl)-5-amino-4-(N-succinocarboxamide)-imidazole <=> Fumarate + 1-(5'-Phosphoribosyl)-5-amino-4-imidazolecarboxamide (R04559, EC 4.3.2.2). Catalysed by adenylosuccinate lyase: AJGP001_04610.
10) 1-(5'-Phosphoribosyl)-5-amino-4-imidazolecarboxamide <=> 1-(5'-Phosphoribosyl)-5-formamido-4-imidazolecarboxamide. 10-Formyltetrahydrofolate + 1-(5'-Phosphoribosyl)-5-amino-4-imidazolecarboxamide <=> Tetrahydrofolate + 1-(5'-Phosphoribosyl)-5-formamido-4-imidazolecarboxamide (R04560, EC 2.1.2.3). Catalysed by phosphoribosylaminoimidazolecarboxamide formyltransferase / IMP cyclohydrolase: AJGP001_04650.
11) 1-(5'-Phosphoribosyl)-5-formamido-4-imidazolecarboxamide <=> IMP. IMP + H2O <=> 1-(5'-Phosphoribosyl)-5-formamido-4-imidazolecarboxamide (R01127, EC 3.5.4.10). Catalysed by phosphoribosylaminoimidazolecarboxamide formyltransferase / IMP cyclohydrolase: AJGP001_04650.

## Glycolysis (Embden-Meyerhof pathway), glucose => pyruvate (module M00001, complete in this genome)
1) alpha-D-Glucose <=> alpha-D-Glucose 6-phosphate. ATP + alpha-D-Glucose <=> ADP + alpha-D-Glucose 6-phosphate (R01786, EC 2.7.1.2). Catalysed by glucokinase: AJGP001_03315.
2) alpha-D-Glucose 6-phosphate <=> D-Fructose 6-phosphate (R13199, EC 5.3.1.9). Catalysed by glucose-6-phosphate isomerase: AJGP001_04475.
3) D-Fructose 6-phosphate <=> D-Fructose 1,6-bisphosphate. ATP + D-Fructose 6-phosphate <=> ADP + D-Fructose 1,6-bisphosphate (R00756, EC 2.7.1.11). Catalysed by 6-phosphofructokinase 1: AJGP001_06735.
4) D-Fructose 1,6-bisphosphate <=> Glycerone phosphate + D-Glyceraldehyde 3-phosphate (R01068, EC 4.1.2.13). Catalysed by fructose-bisphosphate aldolase, class I: AJGP001_04180; fructose-bisphosphate aldolase, class II: AJGP001_14010.
